Pathway: Arginine and proline metabolism - Mesorhizobium ciceri CC1192
KEGG pathway mcic00330
Organism: Mesorhizobium ciceri CC1192 (Prokaryotes > Bacteria > Alphaproteobacteria > Mesorhizobium)
Genes are placed on KEGG's reference pathway by orthology. The organism may not use every step.
Class: Metabolism > Amino acid metabolism

## Proline biosynthesis, glutamate => proline (module M00015, complete in this genome)
1. L-Glutamate => L-Glutamyl 5-phosphate. ATP + L-Glutamate <=> ADP + L-Glutamyl 5-phosphate (R00239, EC 2.7.2.11). Catalysed by glutamate 5-kinase: A4R28_20620.
2. L-Glutamyl 5-phosphate => L-Glutamate 5-semialdehyde. L-Glutamate 5-semialdehyde + Orthophosphate + NADP+ <=> L-Glutamyl 5-phosphate + NADPH + H+ (R03313, EC 1.2.1.41). Catalysed by glutamate-5-semialdehyde dehydrogenase: proA (A4R28_20615).
3. L-Glutamate 5-semialdehyde <=> (S)-1-Pyrroline-5-carboxylate. L-Glutamate 5-semialdehyde <=> (S)-1-Pyrroline-5-carboxylate + H2O (R03314). Non-enzymatic.
4. (S)-1-Pyrroline-5-carboxylate <=> L-Proline. L-Proline + NADP+ <=> (S)-1-Pyrroline-5-carboxylate + NADPH + H+ (R01251, EC 1.5.1.2). Catalysed by pyrroline-5-carboxylate reductase: A4R28_29155.

## Polyamine biosynthesis, arginine => ornithine => putrescine (module M00134, complete in this genome)
1. L-Arginine => L-Ornithine. L-Arginine + H2O <=> L-Ornithine + Urea (R00551, EC 3.5.3.1). Catalysed by arginase: A4R28_25990.
2. L-Ornithine => Putrescine. L-Ornithine <=> Putrescine + CO2 (R00670, EC 4.1.1.17). Catalysed by ornithine decarboxylase: A4R28_12015, A4R28_17100.

## GABA biosynthesis, eukaryotes, putrescine => GABA (module M00135, complete in this genome)
1. Putrescine => N-Acetylputrescine. Reaction R01156. No gene is listed for this step.
2. N-Acetylputrescine => N4-Acetylaminobutanal. N-Acetylputrescine + H2O + Oxygen <=> N4-Acetylaminobutanal + Ammonia + Hydrogen peroxide (R04025, EC 1.4.3.4). Catalysed by monoamine oxidase: A4R28_19455, A4R28_23670.
3. N4-Acetylaminobutanal => 4-Acetamidobutanoate. N4-Acetylaminobutanal + NAD+ + H2O <=> 4-Acetamidobutanoate + NADH + H+ (R05050, EC 1.2.1.3). Catalysed by aldehyde dehydrogenase (NAD+): A4R28_30780, A4R28_00140, A4R28_13975, A4R28_24900.
4. 4-Acetamidobutanoate => 4-Aminobutanoate. Reaction R01987. No gene is listed for this step.

## Proline degradation, proline => glutamate (module M00970, complete in this genome)
1. L-Proline => (S)-1-Pyrroline-5-carboxylate. L-Proline + Quinone <=> (S)-1-Pyrroline-5-carboxylate + Hydroquinone (R01253, EC 1.5.5.2). Catalysed by RHH-type transcriptional regulator, proline utilization regulon repressor / proline dehydrogenase / delta 1-pyrroline-5-carboxylate dehydrogenase: A4R28_09565.
2. (S)-1-Pyrroline-5-carboxylate <=> L-Glutamate 5-semialdehyde. L-Glutamate 5-semialdehyde <=> (S)-1-Pyrroline-5-carboxylate + H2O (R03314). Non-enzymatic.
3. L-Glutamate 5-semialdehyde => L-Glutamate. L-Glutamate 5-semialdehyde + NADP+ + H2O <=> L-Glutamate + NADPH + H+ (R13148, EC 1.2.1.88). Catalysed by RHH-type transcriptional regulator, proline utilization regulon repressor / proline dehydrogenase / delta 1-pyrroline-5-carboxylate dehydrogenase: A4R28_09565.

## GABA biosynthesis, prokaryotes, putrescine => GABA (module M00136, partly present)
1. Putrescine => gamma-L-Glutamylputrescine. Reaction R07414. No gene is listed for this step.
2. gamma-L-Glutamylputrescine => gamma-Glutamyl-gamma-aminobutyraldehyde. gamma-L-Glutamylputrescine + H2O + Oxygen <=> gamma-Glutamyl-gamma-aminobutyraldehyde + Ammonia + Hydrogen peroxide (R07415, EC 1.4.3.-). Catalysed by gamma-glutamylputrescine oxidase: A4R28_29245, A4R28_22965.
3. gamma-Glutamyl-gamma-aminobutyraldehyde => 4-(L-gamma-Glutamylamino)butanoate. gamma-Glutamyl-gamma-aminobutyraldehyde + NAD+ + H2O <=> 4-(L-gamma-Glutamylamino)butanoate + NADH + H+ (R07417, EC 1.2.1.99). Catalysed by 4-(gamma-glutamylamino)butanal dehydrogenase: A4R28_14455, A4R28_24955. Alternatively: gamma-Glutamyl-gamma-aminobutyraldehyde + NADP+ + H2O <=> 4-(L-gamma-Glutamylamino)butanoate + NADPH + H+ (R07418, EC 1.2.1.99). Catalysed by 4-(gamma-glutamylamino)butanal dehydrogenase: A4R28_14455, A4R28_24955.
4. 4-(L-gamma-Glutamylamino)butanoate => 4-Aminobutanoate. Reaction R07419. No gene is listed for this step.

## Further reactions
- Agmatine => Putrescine. Agmatine + H2O <=> Putrescine + Urea (R01157, EC 3.5.3.11). Catalysed by agmatinase: A4R28_04855, A4R28_07950, A4R28_30635.
- (S)-1-Pyrroline-5-carboxylate <=> L-Proline. L-Proline + NAD+ <=> (S)-1-Pyrroline-5-carboxylate + NADH + H+ (R01248, EC 1.5.1.2). Catalysed by pyrroline-5-carboxylate reductase: A4R28_29155.
- 4-Guanidinobutanamide => 4-Guanidinobutanoate. 4-Guanidinobutanamide + H2O <=> 4-Guanidinobutanoate + Ammonia (R03180, EC 3.5.1.4). Catalysed by amidase: A4R28_14195, A4R28_17105, A4R28_17905, A4R28_25280, A4R28_08730, A4R28_23905.
- L-Arginine => 5-Guanidino-2-oxopentanoate. L-Arginine + Pyruvate <=> 5-Guanidino-2-oxopentanoate + L-Alanine (R08197, EC 2.6.1.84). Catalysed by arginine:pyruvate transaminase: A4R28_10095.
- Agmatine => N-Carbamoylputrescine. Agmatine + H2O <=> N-Carbamoylputrescine + Ammonia (R01416, EC 3.5.3.12). Catalysed by agmatine deiminase: A4R28_03225.
- 4-Aminobutyraldehyde => 4-Aminobutanoate. 4-Aminobutyraldehyde + NADP+ + H2O <=> 4-Aminobutanoate + NADPH + H+ (R01986, EC 1.2.1.3). Catalysed by aldehyde dehydrogenase (NAD+): A4R28_30780, A4R28_00140, A4R28_13975, A4R28_24900.
- 4-Aminobutyraldehyde => 4-Aminobutanoate. 4-Aminobutyraldehyde + NAD+ + H2O <=> 4-Aminobutanoate + NADH + H+ (R02549, EC 1.2.1.19, 1.2.1.3). Catalysed by aldehyde dehydrogenase (NAD+): A4R28_30780, A4R28_00140, A4R28_13975, A4R28_24900; aminobutyraldehyde dehydrogenase: A4R28_27645.
- Putrescine => N-Acetylputrescine. Acetyl-CoA + Putrescine <=> CoA + N-Acetylputrescine (R01154, EC 2.3.1.57). Catalysed by diamine N-acetyltransferase: A4R28_13420.
- Putrescine => 4-Aminobutyraldehyde. Putrescine + Pyruvate <=> 4-Aminobutyraldehyde + L-Alanine (R08714, EC 2.6.1.113). Catalysed by putrescine---pyruvate transaminase: A4R28_09740, A4R28_24985.
- Creatinine <=> Creatine. Creatinine + H2O <=> Creatine (R01884, EC 3.5.2.10). Catalysed by creatinine amidohydrolase: A4R28_10145, A4R28_14555.
- Creatinine => N-Methylhydantoin. Creatinine + H2O <=> N-Methylhydantoin + Ammonia (R02922, EC 3.5.4.21). Catalysed by cytosine/creatinine deaminase: A4R28_27570, A4R28_10120.
- N-Methylhydantoin <=> N-Carbamoylsarcosine. ATP + N-Methylhydantoin + 2 H2O <=> ADP + Orthophosphate + N-Carbamoylsarcosine (R03187, EC 3.5.2.14). Catalysed by N-methylhydantoinase A: A4R28_14745, A4R28_24915, A4R28_00025; N-methylhydantoinase B: A4R28_00030, A4R28_14750, A4R28_24920.
- L-Glutamate 5-semialdehyde => L-Glutamate. L-Glutamate 5-semialdehyde + NAD+ + H2O <=> L-Glutamate + NADH + H+ (R00245, EC 1.2.1.88). Catalysed by RHH-type transcriptional regulator, proline utilization regulon repressor / proline dehydrogenase / delta 1-pyrroline-5-carboxylate dehydrogenase: A4R28_09565.
- (S)-1-Pyrroline-5-carboxylate => L-Glutamate. (S)-1-Pyrroline-5-carboxylate + NAD+ + 2 H2O <=> L-Glutamate + NADH + H+ (R00707, EC 1.2.1.88). Catalysed by RHH-type transcriptional regulator, proline utilization regulon repressor / proline dehydrogenase / delta 1-pyrroline-5-carboxylate dehydrogenase: A4R28_09565.
- L-1-Pyrroline-3-hydroxy-5-carboxylate => Hydroxyproline. Hydroxyproline + NAD+ <=> L-1-Pyrroline-3-hydroxy-5-carboxylate + NADH + H+ (R03291, EC 1.5.1.2). Catalysed by pyrroline-5-carboxylate reductase: A4R28_29155.
- L-1-Pyrroline-3-hydroxy-5-carboxylate => Hydroxyproline. Hydroxyproline + NADP+ <=> L-1-Pyrroline-3-hydroxy-5-carboxylate + NADPH + H+ (R03293, EC 1.5.1.2). Catalysed by pyrroline-5-carboxylate reductase: A4R28_29155.
- L-4-Hydroxyglutamate semialdehyde => L-erythro-4-Hydroxyglutamate. L-erythro-4-Hydroxyglutamate + NADH + H+ <=> L-4-Hydroxyglutamate semialdehyde + NAD+ + H2O (R05051, EC 1.2.1.88). Catalysed by RHH-type transcriptional regulator, proline utilization regulon repressor / proline dehydrogenase / delta 1-pyrroline-5-carboxylate dehydrogenase: A4R28_09565.
- L-erythro-4-Hydroxyglutamate => (4R)-4-Hydroxy-2-oxoglutarate. L-erythro-4-Hydroxyglutamate + 2-Oxoglutarate <=> (4R)-4-Hydroxy-2-oxoglutarate + L-Glutamate (R05052, EC 2.6.1.1). Catalysed by aspartate aminotransferase: A4R28_14755, A4R28_15425, A4R28_17145; aspartate aminotransferase: A4R28_08030.
- L-erythro-4-Hydroxyglutamate => (4R)-4-Hydroxy-2-oxoglutarate. D-Aspartate + (4R)-4-Hydroxy-2-oxoglutarate <=> Oxaloacetate + L-erythro-4-Hydroxyglutamate (R05053, EC 2.6.1.21). Catalysed by D-alanine transaminase: A4R28_08050.
- L-1-Pyrroline-3-hydroxy-5-carboxylate => L-erythro-4-Hydroxyglutamate. L-1-Pyrroline-3-hydroxy-5-carboxylate + NAD+ + 2 H2O <=> L-erythro-4-Hydroxyglutamate + NADH + H+ (R04444, EC 1.2.1.88). Catalysed by RHH-type transcriptional regulator, proline utilization regulon repressor / proline dehydrogenase / delta 1-pyrroline-5-carboxylate dehydrogenase: A4R28_09565.
- L-1-Pyrroline-3-hydroxy-5-carboxylate => L-erythro-4-Hydroxyglutamate. L-1-Pyrroline-3-hydroxy-5-carboxylate + NADP+ + 2 H2O <=> L-erythro-4-Hydroxyglutamate + NADPH + H+ (R04445, EC 1.2.1.88). Catalysed by RHH-type transcriptional regulator, proline utilization regulon repressor / proline dehydrogenase / delta 1-pyrroline-5-carboxylate dehydrogenase: A4R28_09565.
- L-Proline <=> D-Proline (R01255, EC 5.1.1.4). Catalysed by proline racemase: A4R28_27500.
- L-Ornithine <=> L-Proline. L-Ornithine <=> L-Proline + Ammonia (R00671, EC 4.3.1.12). Catalysed by ornithine cyclodeaminase: A4R28_29655.
- Peptide => L-Proline. Peptide + H2O <=> L-Proline + Peptide (R00135, EC 3.4.11.5). Catalysed by proline iminopeptidase: A4R28_03105.
- cis-3-Hydroxy-L-proline => 1-Pyrroline-2-carboxylate. cis-3-Hydroxy-L-proline <=> 1-Pyrroline-2-carboxylate + H2O (R11625, EC 4.2.1.171). Catalysed by cis-L-3-hydroxyproline dehydratase: A4R28_01460.

## Modules complete in this genome
- Polyamine biosynthesis, arginine => ornithine => putrescine (M00134)
- GABA biosynthesis, eukaryotes, putrescine => GABA (M00135)
- Proline biosynthesis, glutamate => proline (M00015)
- Proline degradation, proline => glutamate (M00970)
